Citric acid cycle in Enterococcus faecium UAA1280
Subsystem of AGORA2 Enterococcus faecium UAA1280, a genome-scale metabolic model of Enterococcus faecium UAA1280, version 2.01. It holds 5 reactions and 4 genes.

1. Malate Dehydrogenase, EC 1.1.1.299, 1.1.1.37
   L-malate + NAD+ <=> H+ + NADH + Oxaloacetate  (cytosol)
   Genes: 1158553.3.2407_38.peg

2. phosphoenolpyruvate carboxykinase, EC 4.1.1.49
   ATP + Oxaloacetate <=> ADP + CO2 + Phosphoenolpyruvate  (cytosol)
   Genes: UA3_RS02460

3. malic enzyme (NAD), EC 1.1.1.38
   L-malate + NAD+ => CO2 + NADH + Pyruvate  (cytosol)
   Genes: UA3_RS03555

4. fumarate reductase, EC 1.3.99.1
   Fumarate + Ubiquinol-8 => Ubiquinone-8 + Succinate  (cytosol)

5. succinate dehydrogenase, EC 1.3.5.2
   FAD + Succinate <=> FADH2 + Fumarate  (cytosol)
   Genes: UA3_RS03350

Genes: 1158553.3.2407_38.peg, UA3_RS03555, UA3_RS02460, UA3_RS03350